AGORA2 Escherichia coli DEC13D: Sphingolipid metabolism
Organism: Escherichia coli DEC13D
10 reactions and 6 genes.

1. N-Acetyl-D-galactosaminyl-(N-acetylneuraminyl)-D-galactosyl-D-glucosylceramide Hydrolase (AGAGGCERH)
   N-Acetyl-D-galactosaminyl-1,4-beta-N-acetylneuraminyl-2,3-alpha-D- galactosyl-1,4-beta-D-glucosylceramide + H2O ⇌ N-acetylneuraminate + GA2  (cytosol)
   Genes: WP_000871512.1

2. (N-Acetylneuraminyl)-D-galactosyl-D-glucosylceramide hydrolase (DGALGCH)
   beta-D-Galactosyl-1,4-beta-D-glucosylceramide + N-acetylneuraminate ⇌ alpha-N-acetylneuraminosyl-(2->3)-beta-D-galactosyl-(1->4)-beta-D-glucosylceramide(1-) + H2O  (cytosol)
   Genes: WP_000871512.1

3. beta-D-Galactosyl-1,4-beta-D-glucosylceramide galactohydrolase (BGBGCGH)
   beta-D-Galactosyl-1,4-beta-D-glucosylceramide + H2O ⇌ D-Galactose + D-glucosyl-N-acylsphingosine  (cytosol)
   Genes: BE23_RS21300

4. beta-D-Galactosyl-1,4-beta-D-glucosylceramide galactohydrolase (BGSLGCGH)
   beta-D-Galactosyl-1,4-beta-D-glucosylceramide + H2O ⇌ beta D-Galactose + D-glucosyl-N-acylsphingosine  (cytosol)
   Genes: BE23_RS21300

5. Sialidase, Cytosol (Neu2) (NEU21)
   N-acetylneuraminosyl-D-galactosyl-N-acetyl-D-galactosaminyl-(N-acetylneuraminosyl)-D-galactosyl-D-glucosylceramide dianion + H2O → N-acetylneuraminate + ganglioside GM1  (cytosol)
   Genes: WP_000871512.1

6. Serine C-Palmitoyltransferase (SERPT), EC 2.3.1.50
   H+ + Palmitoyl-CoA (n-C16:0CoA) + L-serine → (2S)-1-hydroxy-3-oxooctadecan-2-aminium + CO2 + CoA  (cytosol)
   Genes: WP_000184789.1
   KEGG R01281; MetaNetX MNXR104347

7. S-Adenosyl-L-Methionine:Methylethanolamine Phosphate N-Methyltransferase (r0788), EC 2.1.1.103
   N-methylethanolaminium phosphate(1-) + S-Adenosyl-L-methionine ⇌ Phosphodimethylethanolamine + S-Adenosyl-L-homocysteine + 2 H+  (cytosol)
   Genes: WP_000139044.1
   KEGG R06868; MetaNetX MNXR105385

8. S-Adenosyl-L-Methionine:Phosphodimethylethanolamine N-Methyltransferase (r0789), EC 2.1.1.103
   Phosphodimethylethanolamine + S-Adenosyl-L-methionine ⇌ S-Adenosyl-L-homocysteine + choline phosphate(1-)  (cytosol)
   Genes: WP_000139044.1
   KEGG R06869; MetaNetX MNXR105386

9. Sphingomyelin Phosphodiesterase (HMR_0795), EC 3.1.4.12
   H2O + sphingomyelin betaine → choline phosphate(1-) + N-acylsphingosine + H+  (cytosol)
   Genes: BE23_RS01055

10. Sphingomyelin Synthase (Homo Sapiens) (SMS)
   N-acylsphingosine + Phosphatidylcholine → diglyceride + sphingomyelin betaine  (cytosol)
   Genes: WP_000461661.1
   MetaNetX MNXR104453

Genes: WP_000871512.1, BE23_RS21300, BE23_RS01055, WP_000184789.1, WP_000461661.1, WP_000139044.1